AGORA2 Salmonella enterica subsp enterica serovar Mbandaka str 2009K 0807: Alanine and aspartate metabolism
Organism: Salmonella enterica subsp enterica serovar Mbandaka str 2009K 0807
12 reactions and 20 genes.

1. Alanine Racemase, EC 5.1.1.1
   L-alanine ⇌ D-alanine  (cytosol)
   Genes: 1235459.3.1297.peg or 1235459.3.3740.peg
   Rhea 20252; KEGG R00401; MetaNetX MNXR95693

2. D-alanine--D-alanine ligase (EC 6.3.2.4)
   2 D-alanine + ATP → ADP + D-Alanyl-D-alanine + H+ + phosphate  (cytosol)
   MetaNetX MNXR614

3. D-Amino acid dehydrogenase, EC 1.4.99.1
   D-alanine + FAD + H2O → FADH2 + Ammonium + Pyruvate  (cytosol)
   Genes: WP_023219181.1 or SEEM1958_RS11215
   MetaNetX MNXR82105

4. N-Acetyl-L-Aspartate Amidohydrolase, EC 3.5.1.15
   N-acetyl-L-aspartate(2-) + H2O → Acetate + L-aspartate  (cytosol)
   Genes: SEEM1958_RS14100
   MetaNetX MNXR101806

5. Argininosuccinate Synthase, EC 6.3.4.5
   L-aspartate + ATP + L-citrulline → AMP + N(omega)-(L-Arginino)succinate + H+ + Diphosphate  (cytosol)
   Genes: 1235459.3.2046_23.peg
   Rhea 10935; KEGG R01954; MetaNetX MNXR95949

6. Argininosuccinate Lyase, EC 4.3.2.1
   N(omega)-(L-Arginino)succinate ⇌ L-arginine + Fumarate  (cytosol)
   Genes: 1235459.3.262_25.peg or 1235459.3.3331_26.peg
   Rhea 24023; KEGG R01086; MetaNetX MNXR95948

7. Asparagine Synthase (Glutamine-Hydrolysing), EC 6.3.5.4
   L-aspartate + ATP + L-glutamine + H2O → AMP + L-asparagine + L-glutamate + H+ + Diphosphate  (cytosol)
   Genes: 1235459.3.2717_11.peg
   Rhea 12231; KEGG R00578; MetaNetX MNXR96059

8. L Aspartate ammonia ligase ADP forming
   L-aspartate + ATP + Ammonium ⇌ ADP + L-asparagine + H+ + phosphate  (cytosol)
   Genes: WP_023219223.1 or SEEM1958_RS03680
   MetaNetX MNXR93660

9. L-Asparagine Amidohydrolase / Cyanoamino Acid Metabolism / Nitrogen Metabolism Ec:3.5.1.1 Ec:3.5.1.38
   L-asparagine + H2O → L-aspartate + Ammonium  (cytosol)
   Genes: 1235459.3.2546_15.peg or 1235459.3.327_16.peg or 1235459.3.662_15.peg
   MetaNetX MNXR81754

10. asparagine synthetase, EC 6.3.1.1
   L-aspartate + ATP + Ammonium → AMP + L-asparagine + H+ + Diphosphate  (cytosol)
   Genes: 1235459.3.4026.peg
   MetaNetX MNXR81756

11. L-aspartase, EC 4.3.1.1
   L-aspartate → Fumarate + Ammonium  (cytosol)
   Genes: WP_000069440.1 or SEEM1958_RS21720
   Rhea 16604; KEGG R00490; MetaNetX MNXR96099

12. Aspartate Transaminase, EC 2.6.1.1
   2-Oxoglutarate + L-aspartate ⇌ L-glutamate + Oxaloacetate  (cytosol)
   Genes: 1235459.3.1616.peg or 1235459.3.71.peg or 1235459.3.983.peg
   Rhea 21827; KEGG R00355; MetaNetX MNXR96079

Genes: 1235459.3.1297.peg, 1235459.3.3740.peg, 1235459.3.262_25.peg, 1235459.3.3331_26.peg, 1235459.3.2046_23.peg, 1235459.3.2717_11.peg, 1235459.3.4026.peg, WP_023219223.1, SEEM1958_RS03680, WP_000069440.1, SEEM1958_RS21720, 1235459.3.1616.peg, 1235459.3.71.peg, 1235459.3.983.peg, WP_023219181.1, SEEM1958_RS11215, SEEM1958_RS14100, 1235459.3.2546_15.peg, 1235459.3.327_16.peg, 1235459.3.662_15.peg